modelGb8_bin50 (Angione-Lab/XTREAM-WP2-metabolic-modelling): Amino acids and related molecules
Organism: an organism or community that the file does not name
4 reactions and 2 genes.
The model file names no subsystems; reactions are grouped by the subsystem or pathway that their identifiers have in BiGG, VMH, KEGG or MetaCyc, so a group may be only a fragment of its pathway.

1. Acetylornithine deacetylase, EC 3.5.1.14, 3.5.1.16
   N2-Acetyl-L-ornithine + H2O → Acetate + L Ornithine  (cytosol)

2. Ornithine carbamoyltransferase, EC 2.1.3.3
   Carbamoyl phosphate + L Ornithine ⇌ L-Citrulline + H+ + Phosphate  (cytosol)
   Genes: NODE_84212_length_2053_cov_15_926426

3. 3 hydroxyisobutyryl CoA hydrolase, EC 3.1.2.4
   H2O + S 3 Hydroxyisobutyryl CoA C25H38N7O18P3S → 3-Hydroxy-2-methylpropanoate + Coenzyme A + 2 H+  (cytosol)

4. 3 hydroxyisobutyrate dehydrogenase
   3-Hydroxy-2-methylpropanoate + Nicotinamide adenine dinucleotide → 2-Methyl-3-oxopropanoate + H+ + Nicotinamide adenine dinucleotide - reduced  (cytosol)
   Genes: NODE_9921_length_7382_cov_15_816023